One subsystem of Skeletal Muscle ['T1(81446)'] (ACabbia/tissueModels-distance), a genome-scale metabolic model of an organism or community that the file does not name: 3 reactions and 1 gene.
The model file names no subsystems; reactions are grouped by the subsystem or pathway that their identifiers have in BiGG, VMH, KEGG or MetaCyc, so a group may be only a fragment of its pathway.

1. N-acetylglucosamine-6-sulfatase, lysosomal
   water + heparan sulfate, free chain <=> proton + heparan sulfate, degradation product 1 + sulfate  (lysosome)
   Genes: HGNC:4422

2. N-acetylglucosamine-6-sulfatase, lysosomal
   water + heparan sulfate, degradation product 5 <=> proton + heparan sulfate, degradation product 6 + sulfate  (lysosome)
   Genes: HGNC:4422

3. N-acetylglucosamine-6-sulfatase, lysosomal
   water + heparan sulfate, degradation product 11 <=> proton + heparan sulfate, degradation product 12 + sulfate  (lysosome)
   Genes: HGNC:4422

Subsystem: Heparan sulfate degradation